Reactions with no subsystem in Chloroflexus aurantiacus (strain ATCC 29364 / DSM 637 / Y-400-fl) (part 1 of 5)
Subsystem of Path2Models BMID000000140650, a genome-scale metabolic model of Chloroflexus aurantiacus (strain ATCC 29364 / DSM 637 / Y-400-fl). It holds 735 reactions and 549 genes.

1. Cystathionine L-homocysteine-lyase (deaminating) (MNXR14767_i), EC 4.4.1.8
   H2O + cystathionine <-> homocysteine zwitterion + NH4(+) + pyruvate  (intracellular)
   Genes: Chy400_1785

2. MNXR2930_i, EC 2.1.1.10
   H(+) + 2 L-methionine zwitterion <-> S-methyl-L-methionine zwitterion + homocysteine zwitterion  (intracellular)
   Genes: MetaCyc_GHIY_3384_MONOMER

3. pyridoxal 5'-phosphate synthase (glutamine hydrolyzing) (MNXR57584_i), EC 4.3.3.6
   H(+) + pyridoxal 5'-phosphate + 4 H2O + phosphate <-> NH4(+) + D-glyceraldehyde 3-phosphate + D-ribose 5-phosphate  (intracellular)
   Genes: MetaCyc_GHIY_2439_MONOMER

4. pyridoxal 5'-phosphate synthase (glutamine hydrolyzing) (MNXR59040_i), EC 4.3.3.6
   H(+) + pyridoxal 5'-phosphate + 3 H2O + L-glutamate + phosphate <-> L-glutamine zwitterion + D-glyceraldehyde 3-phosphate + D-ribose 5-phosphate  (intracellular)
   Genes: MetaCyc_GHIY_2439_MONOMER

5. MNXR22555_i, EC 1.2.1.3
   H2O + D-glyceraldehyde 3-phosphate + NAD(+) <-> 2 H(+) + NADH(2-) + 3-phospho-D-glycerate  (intracellular)
   Genes: MetaCyc_GHIY_1054_MONOMER

6. 2-Propyn-1-al:NAD+ oxidoreductase (MNXR15207_i), EC 1.2.1.3
   H2O + prop-2-ynal + NAD(+) <-> 2 H(+) + NADH(2-) + propynoate  (intracellular)
   Genes: Chy400_1913

7. pyruvate:NAD+ 2-oxidoreductase (CoA-acetylating) (MNXR4132_i), EC 1.2.1.-, 1.2.1.51, 1.2.4.1, 1.8.1.4, 2.3.1.12
   CoA + pyruvate + NAD(+) <-> NADH(2-) + CO(2) + acetyl-CoA(4-)  (intracellular)
   Genes: Chy400_0182 or Chy400_1455 or Chy400_1456 or Chy400_1457 or Chy400_2127 or Chy400_2128 or Chy400_2129 or Chy400_3037 or Chy400_3076 or Chy400_3369 or Chy400_3958 or Chy400_3959 or MetaCyc_GHIY_3121_MONOMER

8. Acetyl-CoA:carbon-dioxide ligase (ADP-forming) (MNXR48676_i), EC 6.4.1.2
   acetyl-CoA(4-) + Carboxybiotin-carboxyl-carrier protein <-> malonyl-CoA(5-) + Holo-[carboxylase]  (intracellular)
   Genes: Chy400_1786 or Chy400_1787 or Chy400_3682 or Chy400_4036 or Chy400_1502

9. biotin-carboxyl-carrier-protein:carbon-dioxide ligase (ADP-forming) (MNXR48675_i), EC 6.3.4.14
   ATP + bicarbonate + Holo-[carboxylase] <-> Carboxybiotin-carboxyl-carrier protein + ADP + phosphate  (intracellular)
   Genes: Chy400_1502 or Chy400_3682 or Chy400_1786 or Chy400_1787 or Chy400_4036

10. Tetrahydrosarcinapterin + Acetyl-CoA <=> 5-Methyl-H4SPT + CoA + CO (R10219_i), EC 2.3.1.-
   5,6,7,8-tetrahydrosarcinapterin + acetyl-CoA(4-) <-> 5-methyltetrahydrosarcinapterin(4-) + CoA + carbon monoxide(1+)  (intracellular)
   Genes: Chy400_3736 or Chy400_3738

11. MNXR22346_i, EC 3.1.2.-
   H2O + 3-[(3aS,4S,5R,7aS)-5-hydroxy-7a-methyl-1-oxo-octahydro-1H-inden-4-yl]-3-oxopropanoyl-CoA <-> H(+) + 3-[(3aS,4S,5R,7aS)-5-hydroxy-7a-methyl-1-oxo-octahydro-1H-indene-4-carboxylate + acetyl-CoA(4-)  (intracellular)

12. MNXR62395_i, EC 2.3.1.194
   H(+) + acetyl-CoA(4-) + malonyl-CoA <-> CoA + CO(2) + acetoacetyl-CoA  (intracellular)
   Genes: MetaCyc_GHIY_3706_MONOMER

13. MNXR61848_i, EC 6.2.1.16
   diphosphate(3-) + AMP + acetoacetyl-CoA <-> CoA + acetoacetate + ATP  (intracellular)
   Genes: MetaCyc_GHIY_3706_MONOMER

14. MNXR64155_i, EC 2.8.3.5
   acetoacetate + succinyl-CoA <-> succinate(2-) + acetoacetyl-CoA  (intracellular)

15. MNXR62429_i, EC 1.1.1.35
   H(+) + NADH(2-) + acetoacetyl-CoA <-> (S)-3-hydroxybutanoyl-CoA(4-) + NAD(+)  (intracellular)
   Genes: MetaCyc_GHIY_3526_MONOMER

16. 2-Oxoglutarate dehydrogenase complex (MNXR595_i), EC 1.2.1.52, 1.2.4.2, 1.8.1.4, 2.3.1.61
   CoA + 2-oxoglutarate + NAD(+) <-> NADH(2-) + CO(2) + succinyl-CoA(5-)  (intracellular)
   Genes: Chy400_0182 or Chy400_0264 or Chy400_0265 or Chy400_1038 or Chy400_1039 or Chy400_1832 or Chy400_3076 or Chy400_4018 or Chy400_4019

17. 3-methyl-2-oxobutanoate:[dihydrolipoyllysine-residue (2-methylpropanoyl)transferase] lipoyllysine 2-oxidoreductase (decarboxylating, acceptor-2-methylpropanoylating) (MNXR48459_i), EC 1.2.4.4
   H(+) + 3-methyl-2-oxobutanoate + Enzyme N6-(lipoyl)lysine <-> CO(2) + [Dihydrolipoyllysine-residue (2-methylpropanoyl)transferase] S-(2-methylpropanoyl)dihydrolipoyllysine  (intracellular)
   Genes: Chy400_1833 or Chy400_1834

18. (S)-3-Methyl-2-oxopentanoate:[dihydrolipoyllysine-residue (2-methylpropanoyl)transferase] lipoyllysine 2-oxidoreductase (decarboxylating, acceptor-2-methylpropanoylating) (MNXR48658_i), EC 1.2.4.4
   H(+) + (S)-3-methyl-2-oxovalerate + Enzyme N6-(lipoyl)lysine <-> CO(2) + [Dihydrolipoyllysine-residue (2-methylpropanoyl)transferase] S-(2-methylbutanoyl)dihydrolipoyllysine  (intracellular)
   Genes: Chy400_1833 or Chy400_1834

19. 4-methyl-2-oxopentanoate:[dihydrolipoyllysine-residue (2-methylpropanoyl)transferase] lipoyllysine 2-oxidoreductase (decarboxylating, acceptor-2-methylpropanoylating) (MNXR48460_i), EC 1.2.4.4
   H(+) + 4-methyl-2-oxopentanoate + Enzyme N6-(lipoyl)lysine <-> CO(2) + [Dihydrolipoyllysine-residue (2-methylpropanoyl)transferase] S-(3-methylbutanoyl)dihydrolipoyllysine  (intracellular)
   Genes: Chy400_1833 or Chy400_1834

20. 2-oxoglutarate:[dihydrolipoyllysine-residue succinyltransferase]-lipoyllysine 2-oxidoreductase (decarboxylating, acceptor-succinylating) (MNXR48458_i), EC 1.2.4.2
   2 H(+) + 2-oxoglutarate + Enzyme N6-(lipoyl)lysine <-> CO(2) + [Dihydrolipoyllysine-residue succinyltransferase] S-succinyldihydrolipoyllysine  (intracellular)
   Genes: Chy400_0182 or Chy400_0264 or Chy400_0265 or Chy400_1038 or Chy400_1039 or Chy400_1832 or Chy400_3076 or Chy400_4018 or Chy400_4019

21. (1R,2S)-1-hydroxybutane-1,2,4-tricarboxylate:NAD+ oxidoreductase (decarboxylating) (MNXR55811_i), EC 1.1.1.87
   H(+) + oxalo-glutarate <-> CO(2) + 2-oxoadipate(2-)  (intracellular)
   Genes: Chy400_0356

22. RXN-13158.c (MNXR5662_i), EC 1.1.1.85
   NAD(+) + (2R,3S)-3-isopropylmalate(2-) <-> NADH(2-) + CO(2) + 4-methyl-2-oxopentanoate  (intracellular)
   Genes: Chy400_0047 or MetaCyc_GHIY_47_MONOMER or MetaCyc_GHIY_359_MONOMER

23. MNXR61998_i, EC 1.2.4.4
   H(+) + 4-methyl-2-oxopentanoate + an [apo BCAA dehydrogenase E2 protein] N6-lipoyl-L-lysine <-> a [apo BCAA dehydrogenase E2 protein] N6-S-[3-methylbutanoyl]dihydrolipoyl-L-lysine + CO(2)  (intracellular)
   Genes: MetaCyc_GHIY_1857_MONOMER

24. MNXR62388_i, EC 2.3.1.180
   a 3-oxo-glutaryl-[acp] methyl ester + CoA + CO(2) <-> a malonyl-[acp] + malonyl-CoA methyl ester  (intracellular)

25. MNXR37790_i
   a 3-oxo-petroslinoyl-[acp] + CO(2) + holo-[acyl-carrier protein] <-> a Δ4-hexadecenoyl-[acp] + a malonyl-[acp]  (intracellular)

26. MNXR36778_i, EC 2.3.1.179
   a 3-oxo-cis-vaccenoyl-[acp] + CO(2) + holo-[acyl-carrier protein] <-> a palmitoleoyl-[acp] + a malonyl-[acp]  (intracellular)

27. MNXR37888_i, EC 3.1.2.14
   H2O + a palmitoleoyl-[acp] <-> H(+) + holo-[acyl-carrier protein] + palmitoleate  (intracellular)

28. MNXR63775_i, EC 3.1.2.14
   H2O + a stearoyl-[acp] <-> H(+) + stearate + holo-[acyl-carrier protein]  (intracellular)

29. MNXR37890_i, EC 3.1.2.14
   H(+) + cis-vaccenate + holo-[acyl-carrier protein] <-> a cis-vaccenoyl-[acp] + H2O  (intracellular)

30. MNXR23894_i
   H(+) + a cis-vaccen-2-enoyl-[acp] + NADPH <-> a cis-vaccenoyl-[acp] + NADP(+)  (intracellular)

31. 3alpha,7alpha,12alpha-trihydroxy-5beta-cholanate:NADP+ 12-oxidoreductase (MNXR7088_i), EC 1.1.1.176
   H(+) + 3alpha,7alpha-dihydroxy-12-oxo-5beta-cholanate + NADPH <-> cholate + NADP(+)  (intracellular)

32. 3alpha,7alpha,12alpha-Trihydroxy-5beta-cholanate:NAD+ 7-oxidoreductase (MNXR6858_i), EC 1.1.1.159
   H(+) + NADH(2-) + 3alpha,12alpha-dihydroxy-7-oxo-5beta-cholanate <-> cholate + NAD(+)  (intracellular)

33. MNXR21502_i, EC 1.1.1.-
   H(+) + NADH(2-) + 3-dehydrocholate <-> cholate + NAD(+)  (intracellular)

34. (1R,2S)-1-hydroxybutane-1,2,4-tricarboxylate:NAD+ oxidoreductase (decarboxylating) (MNXR55626_i), EC 1.1.1.155, 1.1.1.87
   H(+) + NADH(2-) + oxalo-glutarate <-> NAD(+) + (1R,2S)-homoisocitrate  (intracellular)
   Genes: Chy400_0356

35. (R)-2-hydroxybutane-1,2,4-tricarboxylate hydro-lyase [(1R,2S)-1-hydroxybutane-1,2,4-tricarboxylate-forming] (MNXR8932_i), EC 4.2.1.114
   (1R,2S)-homoisocitrate <-> (2R)-homocitrate  (intracellular)
   Genes: Chy400_0354 or Chy400_0355

36. L-Histidinol:NAD+ oxidoreductase (MNXR2968_i), EC 1.1.1.23
   3 H(+) + 2 NADH(2-) + L-histidine zwitterion <-> L-histidinol(1+) + H2O + 2 NAD(+)  (intracellular)
   Genes: Chy400_2911 or MetaCyc_GHIY_2956_MONOMER

37. MNXR23948_i, EC 1.3.1.9
   H(+) + NADH(2-) + a crotonyl-[acp] <-> a butyryl-[acp] + NAD(+)  (intracellular)

38. MNXR63792_i, EC 2.3.1.41
   H(+) + a butyryl-[acp] + malonyl-CoA <-> CoA + CO(2) + a 3-oxo-hexanoyl-[acp]  (intracellular)
   Genes: MetaCyc_GHIY_2631_MONOMER

39. MNXR37880_i, EC 2.3.1.41
   CO(2) + a 3-oxo-hexanoyl-[acp] + holo-[acyl-carrier protein] <-> a butyryl-[acp] + a malonyl-[acp]  (intracellular)

40. MNXR37931_i
   a cis-Δ3-decenoyl-[acp] + a malonyl-[acp] <-> a 3-oxo-cis-Δ5-dodecenoyl-[acp] + CO(2) + holo-[acyl-carrier protein]  (intracellular)
   Genes: MetaCyc_GHIY_1238_MONOMER or MetaCyc_GHIY_2110_MONOMER or MetaCyc_GHIY_3858_MONOMER

41. MNXR24130_i, EC 1.1.1.100
   H(+) + a 3-oxo-cis-Δ5-dodecenoyl-[acp] + NADPH <-> a 3R-hydroxy cis Δ5-dodecenoyl-[acp] + NADP(+)  (intracellular)
   Genes: MetaCyc_GHIY_3731_MONOMER

42. MNXR24131_i, EC 4.2.1.59
   a trans-Δ3-cis-Δ5-dodecenoyl-[acp] + H2O <-> a 3R-hydroxy cis Δ5-dodecenoyl-[acp]  (intracellular)

43. MNXR62733_i, EC 1.1.1.100
   H(+) + NADPH + 3-oxo-eicosatrienoyl-CoA <-> NADP(+) + 3-hydroxy-eicosatrienoyl-CoA  (intracellular)
   Genes: MetaCyc_GHIY_3731_MONOMER

44. MNXR23861_i, EC 1.1.1.100
   H(+) + NADPH + an acetoacetyl-[acp] <-> NADP(+) + a (R)-3-hydroxybutanoyl-[acp]  (intracellular)
   Genes: MetaCyc_GHIY_3731_MONOMER

45. MNXR20006_i, EC 4.2.1.59
   H2O + a crotonyl-[acp] <-> a (R)-3-hydroxybutanoyl-[acp]  (intracellular)

46. MNXR64075_i, EC 1.1.1.100
   H(+) + a cis,cis-delta11,23-3-oxo-C42:2-[acp] + NADPH <-> a cis,cis-delta11,23-3-hydroxyC42:2-[acp] + NADP(+)  (intracellular)
   Genes: MetaCyc_GHIY_3731_MONOMER

47. primary_alcohol:NADP+ oxidoreductase (MNXR14636_i), EC 1.1.1.2, 1.1.1.71
   H(+) + aldehyde + NADPH <-> NADP(+) + a primary alcohol  (intracellular)
   Genes: MetaCyc_GHIY_2493_MONOMER

48. phosphate-monoester phosphohydrolase (MNXR56440_i), EC 3.1.3.1, 3.1.3.2
   a primary alcohol + phosphate <-> phosphate monoester (0) + H2O  (intracellular)
   Genes: MetaCyc_GHIY_3129_MONOMER or MetaCyc_GHIY_2779_MONOMER

49. Glycerophosphodiester glycerophosphohydrolase (MNXR59196_i), EC 3.1.4.46
   H2O + glycerol 1-phosphodiester <-> H(+) + sn-glycerol 3-phosphate(2-) + a primary alcohol  (intracellular)
   Genes: MetaCyc_GHIY_887_MONOMER

50. Carboxylic-ester hydrolase (MNXR59173_i), EC 3.1.1.1
   H(+) + fatty acid anion + a primary alcohol <-> carboxylic ester + H2O  (intracellular)
   Genes: MetaCyc_GHIY_1932_MONOMER

51. MNXR37148_i, EC 3.8.1.5
   halide + a primary alcohol <-> 1-haloalkanes + H2O  (intracellular)
   Genes: MetaCyc_GHIY_3862_MONOMER

52. alkane,reduced-flavoprotein:oxygen oxidoreductase (RH-hydroxylating) (MNXR59606_i), EC 1.14.14.1
   H2O + an oxidized flavoprotein + a primary alcohol <-> a reduced flavoprotein + A + dioxygen  (intracellular)
   Genes: MetaCyc_GHIY_1667_MONOMER or MetaCyc_GHIY_2867_MONOMER

53. MNXR61707_i, EC 3.2.1.40
   A + alpha-L-rhamnopyranose <-> an α L-rhamnoside + H2O  (intracellular)
   Genes: MetaCyc_GHIY_392_MONOMER or MetaCyc_GHIY_3905_MONOMER

54. R09996 (MNXR21517_i)
   dioxygen + dinitrogen <-> 2 nitric oxide  (intracellular)

55. MNXR63083_i, EC 1.7.2.-
   3 H(+) + a reduced c-type cytochrome + nitric oxide <-> ferricytochrome c + hydroxylamine  (intracellular)

56. MNXR61920_i, EC 1.1.2.4
   2 H(+) + 2 a reduced c-type cytochrome + pyruvate <-> 2 ferricytochrome c + (R)-lactate  (intracellular)
   Genes: MetaCyc_GHIY_741_MONOMER or MetaCyc_GHIY_2327_MONOMER or MetaCyc_GHIY_2329_MONOMER

57. MNXR62554_i, EC 1.7.2.4
   H2O + 2 ferricytochrome c + dinitrogen <-> 2 H(+) + 2 a reduced c-type cytochrome + dinitrogen oxide  (intracellular)

58. MNXR62050_i, EC 1.7.2.5
   H2O + 2 ferricytochrome c + dinitrogen oxide <-> 2 H(+) + 2 a reduced c-type cytochrome + 2 nitric oxide  (intracellular)

59. MNXR61999_i, EC 1.1.2.3
   (S)-lactate + 2 ferricytochrome c <-> 2 a reduced c-type cytochrome + pyruvate  (intracellular)
   Genes: MetaCyc_GHIY_1839_MONOMER

60. MNXR61471_i, EC 1.7.2.2
   7 H(+) + nitrite + 6 a reduced c-type cytochrome <-> NH4(+) + 2 H2O + 6 ferricytochrome c  (intracellular)
   Genes: MetaCyc_GHIY_1726_MONOMER

61. MNXR62051_i, EC 1.7.2.1
   H2O + nitric oxide + ferricytochrome c <-> 2 H(+) + nitrite + a reduced c-type cytochrome  (intracellular)
   Genes: MetaCyc_GHIY_1726_MONOMER

62. MNXR61914_i, EC 1.9.3.1
   2 H2O + 4 ferricytochrome c <-> 4 a reduced c-type cytochrome + dioxygen  (intracellular)
   Genes: MetaCyc_GHIY_2336_MONOMER or MetaCyc_GHIY_2338_MONOMER or MetaCyc_GHIY_2652_MONOMER or MetaCyc_GHIY_2337_MONOMER or MetaCyc_GHIY_2653_MONOMER

63. MNXR61449_i, EC 1.10.2.2
   2 a reduced c-type cytochrome + L-glutamine residue <-> an ubiquinol + 2 ferricytochrome c  (intracellular)

64. MNXR63900_i, EC 1.1.5.3
   L-glutamine residue + sn-glycerol 3-phosphate(2-) <-> an ubiquinol + glycerone phosphate  (intracellular)
   Genes: MetaCyc_GHIY_3598_MONOMER or MetaCyc_GHIY_3600_MONOMER

65. MNXR63940_i, EC 1.7.99.4
   nitrite + H2O + L-glutamine residue <-> an ubiquinol + nitrate  (intracellular)
   Genes: MetaCyc_GHIY_3506_MONOMER

66. MNXR64189_i, EC 1.3.5.1
   succinate(2-) + L-glutamine residue <-> an ubiquinol + fumarate(2-)  (intracellular)
   Genes: MetaCyc_GHIY_2055_MONOMER or MetaCyc_GHIY_2057_MONOMER

67. MNXR63912_i, EC 1.6.5.3, 1.6.5.9
   H(+) + NADH(2-) + L-glutamine residue <-> an ubiquinol + NAD(+)  (intracellular)
   Genes: MetaCyc_GHIY_2160_MONOMER or MetaCyc_GHIY_2421_MONOMER or MetaCyc_GHIY_3191_MONOMER

68. MNXR62045_i, EC 1.6.5.3
   5 H(+) + NADH(2-) + L-glutamine residue <-> 4 H(+) + an ubiquinol + NAD(+)  (intracellular)
   Genes: MetaCyc_GHIY_1316_MONOMER or MetaCyc_GHIY_1319_MONOMER or MetaCyc_GHIY_2160_MONOMER or MetaCyc_GHIY_2161_MONOMER or MetaCyc_GHIY_2167_MONOMER or MetaCyc_GHIY_2421_MONOMER or MetaCyc_GHIY_3041_MONOMER or MetaCyc_GHIY_3181_MONOMER or MetaCyc_GHIY_3190_MONOMER or MetaCyc_GHIY_3191_MONOMER

69. MNXR61961_i, EC 1.1.5.2
   beta-D-glucose + L-glutamine residue <-> an ubiquinol + D-glucono-1,5-lactone  (intracellular)

70. MNXR63948_i, EC 1.3.5.2, 1.3.99.11
   (S)-dihydroorotate + L-glutamine residue <-> an ubiquinol + orotate  (intracellular)
   Genes: MetaCyc_GHIY_2273_MONOMER or MetaCyc_GHIY_2559_MONOMER

71. Secondary_alcohol:NAD+ oxidoreductase (MNXR8926_i), EC 1.1.1.1, 1.1.1.-
   H(+) + NADH(2-) + ketone <-> a secondary alcohol + NAD(+)  (intracellular)
   Genes: MetaCyc_GHIY_2493_MONOMER

72. RXN66-478
   phytol + NAD(+) <-> phytenal: C20H38O + NADH(2-) + H(+)  (intracellular)

73. MNXR20330_i, EC 1.3.1.9
   H(+) + NADH(2-) + a trans-2-enoyl-[acyl-carrier protein] <-> a 2,3,4-saturated fatty acyl-[acp] + NAD(+)  (intracellular)

74. MNXR20331_i, EC 1.3.1.10
   H(+) + a trans-2-enoyl-[acyl-carrier protein] + NADPH <-> NADP(+) + a 2,3,4-saturated fatty acyl-[acp]  (intracellular)

75. MNXR36837_i, EC 2.3.1.41
   CO(2) + a 3-oxoacyl-[acp] + holo-[acyl-carrier protein] <-> a 2,3,4-saturated fatty acyl-[acp] + a malonyl-[acp]  (intracellular)
   Genes: MetaCyc_GHIY_1238_MONOMER or MetaCyc_GHIY_2110_MONOMER or MetaCyc_GHIY_3858_MONOMER or MetaCyc_GHIY_2631_MONOMER

76. MNXR19386_i, EC 2.3.1.180
   CoA + CO(2) + an acetoacetyl-[acp] <-> acetyl-CoA(4-) + a malonyl-[acp]  (intracellular)
   Genes: MetaCyc_GHIY_1238_MONOMER or MetaCyc_GHIY_2110_MONOMER or MetaCyc_GHIY_3858_MONOMER

77. MNXR37413_i, EC 2.3.1.41
   a 3-oxo-pimelyl-[acp] methyl ester + CO(2) + holo-[acyl-carrier protein] <-> a glutaryl-[acp] methyl ester + a malonyl-[acp]  (intracellular)
   Genes: MetaCyc_GHIY_2631_MONOMER

78. MNXR64084_i, EC 2.3.1.41
   a cis-delta15-C34:1-[acp] + a malonyl-[acp] <-> a cis-delta17-3-oxo-C36:1-[acp] + CO(2) + holo-[acyl-carrier protein]  (intracellular)
   Genes: MetaCyc_GHIY_2631_MONOMER

79. MNXR64086_i, EC 1.1.1.100
   H(+) + a cis-delta17-3-oxo-C36:1-[acp] + NADPH <-> a cis-delta17-3-hydroxyC36:1-[acp] + NADP(+)  (intracellular)
   Genes: MetaCyc_GHIY_3731_MONOMER

80. MNXR23874_i, EC 1.1.1.100
   H(+) + NADPH + a 3-oxo-dodecanoyl-[acp] <-> a (R)-3-hydroxydodecanoyl-[acp] + NADP(+)  (intracellular)
   Genes: MetaCyc_GHIY_3731_MONOMER

81. MNXR23875_i, EC 4.2.1.59
   H2O + a trans dodec-2-enoyl-[acp] <-> a (R)-3-hydroxydodecanoyl-[acp]  (intracellular)

82. MNXR64058_i, EC 1.1.1.100
   H(+) + a cis,cis-delta5,17-3-oxo-C36:2-[acp] + NADPH <-> a cis,cis-delta5,17-3-hydroxyC36:2[acp] + NADP(+)  (intracellular)
   Genes: MetaCyc_GHIY_3731_MONOMER

83. MNXR64025_i, EC 1.1.1.100
   H(+) + a cis,cis-delta17,35-3-oxo-C54:2-[acp] + NADPH <-> a cis,cis-delta17,35-3-hydroxyC54:2-[acp] + NADP(+)  (intracellular)
   Genes: MetaCyc_GHIY_3731_MONOMER

84. MNXR23871_i, EC 1.1.1.100
   H(+) + NADPH + a 3-oxo-decanoyl-[acp] <-> NADP(+) + an (R)-3-hydroxydecanoyl-[acp]  (intracellular)
   Genes: MetaCyc_GHIY_3731_MONOMER

85. MNXR20342_i, EC 4.2.1.59
   H2O + a trans-Δ2-decenoyl-[acp] <-> an (R)-3-hydroxydecanoyl-[acp]  (intracellular)

86. MNXR64037_i, EC 1.1.1.100
   H(+) + a cis,cis-delta9,21-3-oxo-C40:2-[acp] + NADPH <-> a cis,cis-delta9,21-3-hydroxyC40:2-[acp] + NADP(+)  (intracellular)
   Genes: MetaCyc_GHIY_3731_MONOMER

87. MNXR23868_i, EC 1.1.1.100
   H(+) + NADPH + a 3-oxo-octanoyl-[acp] <-> a (R)-3-hydroxyoctanoyl-[acp] + NADP(+)  (intracellular)
   Genes: MetaCyc_GHIY_3731_MONOMER

88. MNXR20007_i, EC 4.2.1.59
   H2O + a trans oct-2-enoyl-[acp] <-> a (R)-3-hydroxyoctanoyl-[acp]  (intracellular)

89. MNXR24442_i, EC 1.1.1.100
   NADPH + a 3-oxo-behenoyl-[acp] <-> NADP(+) + a (R)-3-hydroxybehenoyl-[acp]  (intracellular)
   Genes: MetaCyc_GHIY_3731_MONOMER

90. MNXR64011_i, EC 1.1.1.100
   H(+) + a cis,cis-delta13,31-3-oxo-C50:2-[acp] + NADPH <-> a cis,cis-delta13,31-3-hydroxy C50:2-[acp] + NADP(+)  (intracellular)
   Genes: MetaCyc_GHIY_3731_MONOMER

91. MNXR23878_i, EC 1.1.1.100
   H(+) + NADPH + a 3-oxo-myristoyl-[acp] <-> NADP(+) + an (3R)-3-hydroxymyristoyl-[acp]  (intracellular)
   Genes: MetaCyc_GHIY_3731_MONOMER

92. MNXR23879_i, EC 4.2.1.59
   H2O + a trans tetradec-2-enoyl-[acp] <-> an (3R)-3-hydroxymyristoyl-[acp]  (intracellular)
   Genes: MetaCyc_GHIY_1575_MONOMER

93. MNXR64052_i, EC 1.1.1.100
   H(+) + a cis-delta7-3-oxo-C26:1-[acp] + NADPH <-> a cis-delta7-3-hydroxyC26:1-[acp] + NADP(+)  (intracellular)
   Genes: MetaCyc_GHIY_3731_MONOMER

94. MNXR64073_i, EC 1.1.1.100
   H(+) + a cis,cis-delta9,27-3-oxo-C46:2-[acp] + NADPH <-> a cis,cis-delta9,27-3-hydroxyC46:2-[acp] + NADP(+)  (intracellular)
   Genes: MetaCyc_GHIY_3731_MONOMER

95. MNXR62701_i
   H(+) + NADPH + selenodiglutathione(2-) <-> H(+) + NADP(+) + glutathione + glutathioselenol(1-)  (intracellular)

96. MNXR62703_i
   H(+) + NADPH + glutathioselenol(1-) <-> NADP(+) + glutathione + hydrogen selenide  (intracellular)

97. MNXR62674_i, EC 1.8.4.9
   3 H(+) + selenous acid + AMP + glutathione disulfide(2-) <-> 2 H(+) + adenosine 5'-phosphoselenate + 2 glutathione  (intracellular)

98. MNXR24790_i
   elemental sulfur + glutathione <-> S-sulfanylglutathionate(1-)  (intracellular)

99. MNXR37333_i
   2 H(+) + 2 S-sulfanylglutathionate(1-) <-> bisorganyltrisulfane + hydrogen sulfide  (intracellular)

100. MNXR63990_i, EC 2.8.1.8
   2 5'-deoxyadenosine + 2 L-methionine zwitterion + a [lipoyl-carrier protein] N6-lipoyl-L-lysine <-> 2 S-adenosyl-L-methionine + a [lipoyl-carrier protein] N6-octanoyl-L-lysine + 2 hydrogen sulfide  (intracellular)
   Genes: MetaCyc_GHIY_3120_MONOMER

101. MNXR63877_i
   ATP + octanoate + lipoylprotein <-> diphosphate(3-) + AMP + a [lipoyl-carrier protein] N6-octanoyl-L-lysine  (intracellular)

102. MNXR63989_i, EC 2.3.1.181
   an octanoyl-[acp] + lipoylprotein <-> a [lipoyl-carrier protein] N6-octanoyl-L-lysine + holo-[acyl-carrier protein]  (intracellular)
   Genes: MetaCyc_GHIY_3116_MONOMER

103. MNXR37315_i, EC 2.3.1.41
   a 3-oxo-cis-Δ7-tetradecenoyl-[acp] + CO(2) + holo-[acyl-carrier protein] <-> a cis-Δ5-dodecenoyl-[acp] + a malonyl-[acp]  (intracellular)
   Genes: MetaCyc_GHIY_2631_MONOMER

104. MNXR24132_i, EC 1.3.1.10
   H(+) + a trans-Δ3-cis-Δ5-dodecenoyl-[acp] + NADPH <-> a cis-Δ5-dodecenoyl-[acp] + NADP(+)  (intracellular)

105. MNXR64065_i, EC 1.1.1.100
   H(+) + a cis,cis-delta15,27-3-oxo-C46:2-[acp] + NADPH <-> a cis,cis-delta15,27-3-hydroxyC46:2-[acp] + NADP(+)  (intracellular)
   Genes: MetaCyc_GHIY_3731_MONOMER

106. MNXR64059_i, EC 1.1.1.100
   H(+) + a cis,cis-delta19,37-3-oxo-C56:2-[acp] + NADPH <-> a cis,cis-delta19,37-3-hydroxy-C56:2-[acp] + NADP(+)  (intracellular)
   Genes: MetaCyc_GHIY_3731_MONOMER

107. MNXR64051_i, EC 1.1.1.100
   H(+) + a cis-delta15-3-oxo-C34:1-[acp] + NADPH <-> a cis-delta15-3-hydroxyC34:1-[acp] + NADP(+)  (intracellular)
   Genes: MetaCyc_GHIY_3731_MONOMER

108. MNXR64039_i, EC 1.1.1.100
   H(+) + a cis-delta13-3-oxo-C32:1-[acp] + NADPH <-> a cis-delta13-3-hydroxyC32:1-[acp] + NADP(+)  (intracellular)
   Genes: MetaCyc_GHIY_3731_MONOMER

109. MNXR23888_i, EC 1.1.1.100
   H(+) + a 3-oxo-petroslinoyl-[acp] + NADPH <-> a (R)-3-hydroxypetroselinoyl-[acp] + NADP(+)  (intracellular)
   Genes: MetaCyc_GHIY_3731_MONOMER

110. MNXR19616_i, EC 1.1.1.100
   H(+) + NADPH + a 3-oxoacyl-[acp] <-> NADP(+) + a (3R)-3-hydroxyacyl-[acyl-carrier protein]  (intracellular)
   Genes: MetaCyc_GHIY_3731_MONOMER

111. MNXR19611_i, EC 4.2.1.59
   H2O + a trans-2-enoyl-[acyl-carrier protein] <-> a (3R)-3-hydroxyacyl-[acyl-carrier protein]  (intracellular)

112. MNXR21506_i, EC 1.1.1.100
   H(+) + a 3-oxo-glutaryl-[acp] methyl ester + NADPH <-> a 3R-hydroxyglutaryl-[acp] methyl ester + NADP(+)  (intracellular)

113. MNXR62989_i, EC 1.1.1.100
   H(+) + NADPH + 3-oxo-docosapentaenoyl-CoA <-> NADP(+) + 3-hydroxy-docosapentaenoyl-CoA  (intracellular)
   Genes: MetaCyc_GHIY_3731_MONOMER

114. MNXR24381_i, EC 1.3.1.-
   a (1'-hydroxy-3',5'-dioxo-2'-(3''-oxobutanoyl)cyclohexyl)-3,5-dioxohexanethioate-[PKS-acp] + NADPH <-> a (1',5'-dihydroxy-3'-oxo-2'-(3''-oxobutanoyl)cyclohexyl)-3,5-dioxohexanethioate-[PKS-acp] + NADP(+)  (intracellular)
   Genes: MetaCyc_GHIY_1388_MONOMER or MetaCyc_GHIY_4201_MONOMER

115. MNXR62516_i, EC 1.2.1.-
   H(+) + H(+) + apo-4'-lycopenoate + NADPH <-> apo-4'-lycopenal + H2O + NADP(+)  (intracellular)
   Genes: MetaCyc_GHIY_635_MONOMER or MetaCyc_GHIY_1497_MONOMER or MetaCyc_GHIY_1936_MONOMER or MetaCyc_GHIY_3647_MONOMER

116. aldehyde:NADP+ oxidoreductase (MNXR7114_i), EC 1.2.1.4, 1.2.1.5
   H2O + aldehyde + NADP(+) <-> 2 H(+) + NADPH + fatty acid anion  (intracellular)
   Genes: MetaCyc_GHIY_635_MONOMER or MetaCyc_GHIY_1497_MONOMER or MetaCyc_GHIY_1936_MONOMER or MetaCyc_GHIY_3647_MONOMER

117. Acyl phosphate phosphohydrolase (MNXR6741_i), EC 3.6.1.7
   H(+) + fatty acid anion + phosphate <-> acyl monophosphate + H2O  (intracellular)
   Genes: MetaCyc_GHIY_3927_MONOMER

118. MNXR63220_i, EC 1.2.1.3
   H2O + fatty aldehyde + NAD(+) <-> H(+) + NADH(2-) + fatty acid anion  (intracellular)
   Genes: MetaCyc_GHIY_1054_MONOMER

119. Monocarboxylic acid amide amidohydrolase (MNXR35946_i), EC 3.5.1.4
   H2O + monocarboxylic acid amide <-> H(+) + NH4(+) + fatty acid anion  (intracellular)
   Genes: MetaCyc_GHIY_647_MONOMER or MetaCyc_GHIY_1757_MONOMER or MetaCyc_GHIY_1520_MONOMER or MetaCyc_GHIY_1878_MONOMER

120. MNXR61872_i, EC 3.5.1.14
   H2O + an N-acylated aliphatic-L-amino acid <-> fatty acid anion + an aliphatic L-amino acid  (intracellular)
   Genes: MetaCyc_GHIY_1715_MONOMER

121. aldehyde:ferredoxin oxidoreductase (MNXR57133_i), EC 1.2.7.5
   3 H(+) + 2 reduced ferredoxin + fatty acid anion <-> 2 oxidized ferredoxin + H2O + aldehyde  (intracellular)
   Genes: MetaCyc_GHIY_1686_MONOMER

122. MNXR63782_i, EC 1.4.3.4
   H2O + dioxygen + monoamine <-> hydrogen peroxide + aldehyde + an alkylamine  (intracellular)
   Genes: MetaCyc_GHIY_2459_MONOMER

123. RCH2NH2:oxygen oxidoreductase(deaminating)(flavin-containing) (MNXR56686_i), EC 1.4.3.10, 1.4.3.12, 1.4.3.21, 1.4.3.22, 1.4.3.4, 1.4.3.5, 1.4.3.8
   H2O + dioxygen + an alkylamine <-> H(+) + NH4(+) + hydrogen peroxide + aldehyde  (intracellular)
   Genes: MetaCyc_GHIY_1099_MONOMER or MetaCyc_GHIY_1519_MONOMER

124. 2-oxo-acid carboxy-lyase (aldehyde-forming) (MNXR14641_i), EC 4.1.1.1
   H(+) + a 2-oxocarboxylate <-> CO(2) + aldehyde  (intracellular)
   Genes: MetaCyc_GHIY_1496_MONOMER

125. MNXR63289_i
   H(+) + 2-acetyllactate + an oxidized electron acceptor <-> CO(2) + butane-2,3-dione + AH2  (intracellular)

126. succinate:acceptor oxidoreductase (MNXR56677_i), EC 1.3.99.1
   AH2 + fumarate(2-) <-> succinate(2-) + an oxidized electron acceptor  (intracellular)
   Genes: Chy400_2031 or Chy400_2032 or Chy400_2033 or MetaCyc_GHIY_2055_MONOMER or MetaCyc_GHIY_2057_MONOMER or MetaCyc_GHIY_2056_MONOMER

127. MNXR57578_i, EC 4.1.99.19
   2 H(+) + 2-iminoacetate + 5'-deoxyadenosine + L-methionine zwitterion + 4-methylphenol + an oxidized electron acceptor <-> S-adenosyl-L-methionine + AH2 + L-tyrosine zwitterion  (intracellular)

128. MNXR62680_i, EC 1.3.99.-
   AH2 + (2E)-3-[(3aS,4S,5R,7aS)-5-hydroxy-7a-methyl-1-oxo-octahydro-1H-inden-4-yl]prop-2-enoyl-CoA <-> 5-hydroxy-3-[(3aS,4S,5R,7aS)-7a-methyl-1,5-dioxo-octahydro-1H-inden-4-yl]propanoyl-CoA + an oxidized electron acceptor  (intracellular)

129. MNXR22342_i, EC 1.1.1.145
   H(+) + NADPH + 3-[(3aS,4S,7aS)-7a-methyl-1,5-dioxo-octahydro-1H-inden-4-yl]propanoyl-CoA <-> 5-hydroxy-3-[(3aS,4S,5R,7aS)-7a-methyl-1,5-dioxo-octahydro-1H-inden-4-yl]propanoyl-CoA + NADP(+)  (intracellular)
   Genes: MetaCyc_GHIY_3859_MONOMER

130. RXN-14023
   glycolaldehyde + H(+) + NADPH <-> ethylene glycol + NADP(+)  (intracellular)
   Genes: MetaCyc_GHIY_635_MONOMER or MetaCyc_GHIY_1497_MONOMER or MetaCyc_GHIY_1936_MONOMER or MetaCyc_GHIY_3647_MONOMER

131. RXN-14014
   (S)-2,3,4,5-tetrahydrodipicolinate(2-) + NADP(+) + H2O <-> (4S)-4-hydroxy-2,3,4,5-tetrahydro-(2S)-dipicolinate + NADPH + H(+)  (intracellular)
   Genes: MetaCyc_GHIY_1415_MONOMER

132. MNXR20967_i, EC 1.3.1.10
   H(+) + a trans-Δ3-cis-Δ7-tetradecenoyl-[acp] + NADPH <-> a cis-Δ7-tetradecenoyl-[acp] + NADP(+)  (intracellular)

133. MNXR37316_i, EC 2.3.1.41
   a 3-oxo-cis-Δ9-hexadecenoyl-[acp] + CO(2) + holo-[acyl-carrier protein] <-> a cis-Δ7-tetradecenoyl-[acp] + a malonyl-[acp]  (intracellular)

134. MNXR64009_i, EC 2.3.1.41
   a cis-delta17-C36:1-[acp] + a malonyl-[acp] <-> a cis-delta19-3-oxo-C38:1-[acp] + CO(2) + holo-[acyl-carrier protein]  (intracellular)
   Genes: MetaCyc_GHIY_2631_MONOMER

135. MNXR64012_i, EC 1.1.1.100
   H(+) + a cis-delta19-3-oxo-C38:1-[acp] + NADPH <-> a cis-delta19-3-hydroxyC38:1-[acp] + NADP(+)  (intracellular)
   Genes: MetaCyc_GHIY_3731_MONOMER

136. MNXR20971_i, EC 1.3.1.10
   H(+) + a trans-Δ3-cis-Δ9-hexadecenoyl-[acp] + NADPH <-> NADP(+) + a palmitoleoyl-[acp]  (intracellular)

137. (6E)-8-oxogeraniol:NADP+ oxidoreductase (MNXR19113_i), EC 1.1.1.-, 1.1.1.324
   H(+) + (6E)-8-oxogeranial + NADPH <-> (6E)-8-oxogeraniol + NADP(+)  (intracellular)

138. (6E)-8-hydroxygeranial:NADP+ oxidoreductase (MNXR19111_i), EC 1.1.1.-, 1.1.1.324
   H(+) + (6E)-8-oxogeranial + NADPH <-> (6E)-8-hydroxygeranial + NADP(+)  (intracellular)

139. NADPH:quinone oxidoreductase (MNXR60400_i), EC 1.6.5.10, 1.6.5.2
   H(+) + a quinone + NADPH <-> a quinol + NADP(+)  (intracellular)
   Genes: MetaCyc_GHIY_3286_MONOMER

140. MNXR37177_i, EC 1.1.5.4
   a quinone + (S)-malate <-> a quinol + oxaloacetate  (intracellular)
   Genes: MetaCyc_GHIY_990_MONOMER

141. citrate oxaloacetate-lyase (forming acetate from the pro-S carboxymethyl group of citrate) (MNXR1171_i), EC 4.1.3.6
   citrate <-> acetate + oxaloacetate  (intracellular)
   Genes: Chy400_4112

142. O3-acetyl-L-serine:thiosulfate 2-amino-2-carboxyethyltransferase (reducing, L-cysteine-forming) (MNXR15807_i), EC 2.5.1.47, 2.5.1.49, 4.2.99.8
   H(+) + thioredoxin + trioxidosulfanidosulfate(1-) + O-acetyl-L-serine zwitterion <-> thioredoxin disulfide + acetate + L-cysteine zwitterion + HSO(3)(-)  (intracellular)
   Genes: Chy400_1463 or Chy400_3759 or Chy400_3740

143. O-acetyl-L-homoserine:methanethiol 3-amino-3-carboxypropyltransferase (MNXR585_i), EC 2.5.1.49, 4.2.99.10
   H(+) + acetate + L-methionine zwitterion <-> methanethiol + O-acetyl-L-homoserine zwitterion  (intracellular)
   Genes: MetaCyc_GHIY_4288_MONOMER or MetaCyc_GHIY_3789_MONOMER

144. RXN-14007
   1-methylthio-xylulose 5-phosphate: C6H11O7PS + 2 H(+) <-> 1-deoxy-D-xylulose 5-phosphate(2-) + methanethiol  (intracellular)